# Tyrosine metabolism - Enterobacter sp. YSU
KEGG pathway enty00350
Organism: Enterobacter sp. YSU (Prokaryotes > Bacteria > Enterobacteria > Enterobacter)
Genes are placed on KEGG's reference pathway by orthology. The organism may not use every step.
Only part of this genome's gene assignments is listed here.
Class: Metabolism > Amino acid metabolism

## Reactions
- L-Tyrosine <=> 3-(4-Hydroxyphenyl)pyruvate. L-Tyrosine + 2-Oxoglutarate <=> 3-(4-Hydroxyphenyl)pyruvate + L-Glutamate (R00734, EC 2.6.1.57, 2.6.1.9). Catalysed by histidinol-phosphate aminotransferase: hisC (H2Z33_16880); aromatic-amino-acid transaminase: tyrB (H2Z33_06195).
- 3,4-Dihydroxyphenylacetate <=> 2-Hydroxy-5-carboxymethylmuconate semialdehyde. 3,4-Dihydroxyphenylacetate + Oxygen <=> 2-Hydroxy-5-carboxymethylmuconate semialdehyde (R03303, EC 1.13.11.15). Catalysed by 3,4-dihydroxyphenylacetate 2,3-dioxygenase: hpaD (H2Z33_04965).
- 2-Hydroxy-5-carboxymethylmuconate semialdehyde <=> 5-Carboxymethyl-2-hydroxymuconate. 2-Hydroxy-5-carboxymethylmuconate semialdehyde + NAD+ + H2O <=> 5-Carboxymethyl-2-hydroxymuconate + NADH + H+ (R04418, EC 1.2.1.60). Catalysed by 5-carboxymethyl-2-hydroxymuconic-semialdehyde dehydrogenase: hpaE (H2Z33_04960).
- Tyramine => 4-Hydroxyphenylacetaldehyde. Tyramine + H2O + Oxygen <=> 4-Hydroxyphenylacetaldehyde + Ammonia + Hydrogen peroxide (R02382, EC 1.4.3.21). Catalysed by primary-amine oxidase: tynA (H2Z33_20300).
- 4-Hydroxyphenylacetate => 3,4-Dihydroxyphenylacetate. 4-Hydroxyphenylacetate + Oxygen + NADH + H+ <=> 3,4-Dihydroxyphenylacetate + NAD+ + H2O (R02698, EC 1.14.14.9). Catalysed by 4-hydroxyphenylacetate 3-monooxygenase: hpaB (H2Z33_04995); flavin reductase (NADH): H2Z33_05000.
- 2-Hydroxyhepta-2,4-dienedioate => 2,4-Dihydroxyhept-2-enedioate. 2-Hydroxyhepta-2,4-dienedioate + H2O <=> 2,4-Dihydroxyhept-2-enedioate (R06897, EC 4.2.1.-). Catalysed by 2-oxo-hept-3-ene-1,7-dioate hydratase: hpaH (H2Z33_04975).
- 2-Oxohept-3-enedioate => 2,4-Dihydroxyhept-2-enedioate. 2-Oxohept-3-enedioate + H2O <=> 2,4-Dihydroxyhept-2-enedioate (R04132, EC 4.2.1.-). Catalysed by 2-oxo-hept-3-ene-1,7-dioate hydratase: hpaH.
- Dopamine => 3,4-Dihydroxyphenylacetaldehyde. Dopamine + H2O + Oxygen <=> 3,4-Dihydroxyphenylacetaldehyde + Ammonia + Hydrogen peroxide (R04300, EC 1.4.3.21). Catalysed by primary-amine oxidase: tynA.
- 3-Hydroxyphenylacetate => 3,4-Dihydroxyphenylacetate. 3-Hydroxyphenylacetate + Oxygen + NADH + H+ <=> 3,4-Dihydroxyphenylacetate + NAD+ + H2O (R03299, EC 1.14.14.9). Catalysed by 4-hydroxyphenylacetate 3-monooxygenase: hpaB; flavin reductase (NADH): H2Z33_05000.
- 3,4-Dihydroxyphenylethyleneglycol <=> 3,4-Dihydroxymandelaldehyde. 3,4-Dihydroxyphenylethyleneglycol + NAD+ <=> 3,4-Dihydroxymandelaldehyde + NADH + H+ (R04880, EC 1.1.1.1). Catalysed by acetaldehyde dehydrogenase / alcohol dehydrogenase: adhE (H2Z33_18530); alcohol dehydrogenase, propanol-preferring: adhP (H2Z33_19440).
